# Metabolic pathways - Periplaneta americana (American cockroach) (part 5 of 9)
KEGG pathway pame01100
Organism: Periplaneta americana (American cockroach) (Eukaryotes > Animals > Insects > other Insecta)
The steps and any description are KEGG's general ones. This genome's genes are matched to them by orthology.

[C19-Steroid hormone biosynthesis, pregnenolone => testosterone => dihydrotestosterone (module M00976, partly present)]
2) 17alpha-Hydroxypregnenolone <=> Dehydroepiandrosterone. Reaction R08517. No gene is listed for this step.
3) Dehydroepiandrosterone <=> Androstenedione. Dehydroepiandrosterone + NAD+ <=> Androstenedione + NADH + H+ (R01837, EC 1.1.1.145, 5.3.3.1). Catalysed by 3beta-hydroxy-Delta5-steroid dehydrogenase / steroid Delta-isomerase: 138715168.
4) Androstenedione <=> Testosterone. Testosterone + NAD+ <=> Androstenedione + NADH + H+ (R01836, EC 1.1.1.239). Catalysed by 17beta-estradiol 17-dehydrogenase / 3alpha(17beta)-hydroxysteroid dehydrogenase (NAD+) / 3-oxoacyl-[acyl-carrier protein] reductase alpha subunit: 138703615.
5) Testosterone <=> Dihydrotestosterone. Dihydrotestosterone + NADP+ <=> Testosterone + NADPH + H+ (R02497, EC 1.3.1.22). Catalysed by 3-oxo-5-alpha-steroid 4-dehydrogenase 3 / polyprenol reductase: 138700349.

[Melatonin biosynthesis, animals, tryptophan => serotonin => melatonin (module M00037, partly present)]
1) L-Tryptophan <=> 5-Hydroxy-L-tryptophan. Tetrahydrobiopterin + L-Tryptophan + Oxygen <=> 5-Hydroxy-L-tryptophan + Dihydrobiopterin + H2O (R01814, EC 1.14.16.4). Catalysed by tryptophan 5-monooxygenase: Trhn (138706828).
2) 5-Hydroxy-L-tryptophan <=> Serotonin. 5-Hydroxy-L-tryptophan <=> Serotonin + CO2 (R02701, EC 4.1.1.28). Catalysed by aromatic-L-amino-acid/L-tryptophan decarboxylase: 138706390, 138706391, Ddc.
3) Serotonin <=> N-Acetylserotonin. Reaction R02911. No gene is listed for this step.
4) N-Acetylserotonin <=> Melatonin. Reaction R03130. No gene is listed for this step.

[Phosphatidylethanolamine (PE) biosynthesis, PA => PS => PE (module M00093, partly present)]
1) Phosphatidate <=> CDP-diacylglycerol. CTP + Phosphatidate <=> Diphosphate + CDP-diacylglycerol (R01799, EC 2.7.7.41). Catalysed by phosphatidate cytidylyltransferase: Cds (138707805).
2) CDP-diacylglycerol <=> Phosphatidylserine. Reaction R01800. No gene is listed for this step.
3) Phosphatidylserine <=> Phosphatidylethanolamine. Phosphatidylserine <=> Phosphatidylethanolamine + CO2 (R02055, EC 4.1.1.65). Catalysed by phosphatidylserine decarboxylase: Pisd (138701636).

[Further reactions]
- (25R)-3alpha,7alpha,12alpha-Trihydroxy-5beta-cholestan-26-oyl-CoA <=> (25S)-3alpha,7alpha,12alpha-Trihydroxy-5beta-cholestan-26-oyl-CoA (R08734, EC 5.1.99.4). Catalysed by alpha-methylacyl-CoA racemase: Amacr (138711009).
- (25R)-3alpha,7alpha-Dihydroxy-5beta-cholestanoyl-CoA <=> (25S)-3alpha,7alpha-Dihydroxy-5beta-cholestanoyl-CoA (R08739, EC 5.1.99.4). Catalysed by alpha-methylacyl-CoA racemase: Amacr.
- Delta7-Avenasterol <=> 5-Dehydroavenasterol. Delta7-Avenasterol + 2 Ferrocytochrome b5 + Oxygen + 2 H+ <=> 5-Dehydroavenasterol + 2 Ferricytochrome b5 + 2 H2O (R07486, EC 1.14.19.20). Catalysed by Delta7-sterol 5-desaturase: 138712092.
- 5-Dehydroavenasterol <=> Isofucosterol (R07487, EC 1.3.1.21). Catalysed by 7-dehydrocholesterol reductase: 138701923.
- Isofucosterol <=> beta-Sitosterol. Isofucosterol + NADPH + H+ <=> beta-Sitosterol + NADP+ (R07488, EC 1.3.1.-). Catalysed by Delta24-sterol reductase: 138707466.
- Episterol <=> 5-Dehydroepisterol. Episterol + 2 Ferrocytochrome b5 + Oxygen + 2 H+ <=> 5-Dehydroepisterol + 2 Ferricytochrome b5 + 2 H2O (R07491, EC 1.14.19.20). Catalysed by Delta7-sterol 5-desaturase: 138712092.
- 5-Dehydroepisterol <=> 24-Methylenecholesterol (R07492, EC 1.3.1.21). Catalysed by 7-dehydrocholesterol reductase: 138701923.
- 24-Methylenecholesterol <=> Campesterol. 24-Methylenecholesterol + NADPH + H+ <=> Campesterol + NADP+ (R07493, EC 1.3.1.-). Catalysed by Delta24-sterol reductase: 138707466.
- Propanoyl-CoA <=> (S)-Methylmalonyl-CoA. ATP + Propanoyl-CoA + HCO3- <=> ADP + Orthophosphate + (S)-Methylmalonyl-CoA (R01859, EC 6.4.1.3). Catalysed by propionyl-CoA carboxylase alpha subunit: 138706656; propionyl-CoA carboxylase beta subunit: 138706604.
- (3S)-Citramalyl-CoA <=> Acetyl-CoA + Pyruvate (R00237, EC 4.1.3.25). Catalysed by (S)-citramalyl-CoA lyase: 138698366.
- 4,4-Dimethyl-5alpha-cholesta-8,14,24-trien-3beta-ol <=> 14-Demethyllanosterol. 14-Demethyllanosterol + NADP+ <=> 4,4-Dimethyl-5alpha-cholesta-8,14,24-trien-3beta-ol + NADPH + H+ (R05639, EC 1.3.1.70). Catalysed by Delta14-sterol reductase (lamin-B receptor): LBR (138713906).
- Zymosterol <=> 5alpha-Cholest-8-en-3beta-ol. Zymosterol + NADPH + H+ <=> 5alpha-Cholest-8-en-3beta-ol + NADP+ (R07498, EC 1.3.1.72). Catalysed by Delta24-sterol reductase: 138707466.
- Lathosterol <=> 7-Dehydrocholesterol. Lathosterol + 2 Ferrocytochrome b5 + Oxygen + 2 H+ <=> 7-Dehydrocholesterol + 2 Ferricytochrome b5 + 2 H2O (R07215, EC 1.14.19.20). Catalysed by Delta7-sterol 5-desaturase: 138712092.
- 7-Dehydrocholesterol <=> Cholesterol. Cholesterol + NAD+ <=> 7-Dehydrocholesterol + NADH + H+ (R01451, EC 1.3.1.21). Catalysed by 7-dehydrocholesterol reductase: 138701923.
- 7-Dehydrocholesterol <=> Cholesterol. Cholesterol + NADP+ <=> 7-Dehydrocholesterol + NADPH + H+ (R01456, EC 1.3.1.21). Catalysed by 7-dehydrocholesterol reductase: 138701923.
- OPC8-CoA <=> trans-2-Enoyl-OPC8-CoA. OPC8-CoA + FAD <=> trans-2-Enoyl-OPC8-CoA + FADH2 (R07888, EC 1.3.3.6). Catalysed by acyl-CoA oxidase: 138715710.
- OPC6-CoA <=> trans-2-Enoyl-OPC6-CoA. OPC6-CoA + FAD <=> trans-2-Enoyl-OPC6-CoA + FADH2 (R07892, EC 1.3.3.6). Catalysed by acyl-CoA oxidase: 138715710.
- OPC4-CoA <=> trans-2-Enoyl-OPC4-CoA. OPC4-CoA + FAD <=> trans-2-Enoyl-OPC4-CoA + FADH2 (R07896, EC 1.3.3.6). Catalysed by acyl-CoA oxidase: 138715710.
- 4-Coumarate <=> p-Coumaroyl-CoA. ATP + 4-Coumarate + CoA <=> AMP + Diphosphate + p-Coumaroyl-CoA (R01616, EC 6.2.1.12). Catalysed by 4-coumarate--CoA ligase: 138700155, 138700157, 138700160, 138700289, 138701979, 138701980, 138701981, 138701982, 138701983, 138701984, 138703334.
- Pyruvate <=> Oxaloacetate. ATP + Pyruvate + HCO3- <=> ADP + Orthophosphate + Oxaloacetate (R00344, EC 6.4.1.1). Catalysed by pyruvate carboxylase: 138708854, 138708856.
- Citrate <=> Acetyl-CoA. ATP + Citrate + CoA <=> ADP + Orthophosphate + Acetyl-CoA + Oxaloacetate (R00352, EC 2.3.3.8). Catalysed by ATP citrate (pro-S)-lyase: ATPCL (138715214).
- 2-Oxoglutarate <=> L-Glutamate. L-Glutamate + NADP+ + H2O <=> 2-Oxoglutarate + Ammonia + NADPH + H+ (R00248, EC 1.4.1.3). Catalysed by glutamate dehydrogenase (NAD(P)+): Gdh (138704703).
- D-Erythrose 4-phosphate + Glycerone phosphate <=> Sedoheptulose 1,7-bisphosphate. Sedoheptulose 1,7-bisphosphate <=> Glycerone phosphate + D-Erythrose 4-phosphate (R01829, EC 4.1.2.13). Catalysed by fructose-bisphosphate aldolase, class I: Ald1.
- 3-Methyl-2-oxobutanoic acid <=> L-Valine. L-Valine + 2-Oxoglutarate <=> 3-Methyl-2-oxobutanoic acid + L-Glutamate (R01214, EC 2.6.1.42). Catalysed by branched-chain amino acid aminotransferase: Bcat.
- (S)-3-Methyl-2-oxopentanoic acid <=> L-Isoleucine. L-Isoleucine + 2-Oxoglutarate <=> (S)-3-Methyl-2-oxopentanoic acid + L-Glutamate (R02199, EC 2.6.1.42). Catalysed by branched-chain amino acid aminotransferase: Bcat.
- D-Glycerate <=> 2-Phospho-D-glycerate. D-Glycerate + ATP <=> 2-Phospho-D-glycerate + ADP (R08572, EC 2.7.1.165). Catalysed by glycerate 2-kinase: 138708952.
- L-Glutamate <=> L-Glutamyl-tRNA(Glu). tRNA(Glu) + L-Glutamate + ATP <=> L-Glutamyl-tRNA(Glu) + Diphosphate + AMP (R05578, EC 6.1.1.17). Catalysed by glutamyl-tRNA synthetase: GluRS-m (138713621); bifunctional glutamyl/prolyl-tRNA synthetase: GluProRS (138711767).
- Malonyl-[acp] methyl ester <=> 3-Ketoglutaryl-[acp] methyl ester. Malonyl-[acp] methyl ester + Malonyl-[acyl-carrier protein] <=> 3-Ketoglutaryl-[acp] methyl ester + CO2 + Acyl-carrier protein (R10115, EC 2.3.1.179). Catalysed by 3-oxoacyl-[acyl-carrier-protein] synthase II: 138715184.
- 3-Ketoglutaryl-[acp] methyl ester <=> 3-Hydroxyglutaryl-[acp] methyl ester. 3-Ketoglutaryl-[acp] methyl ester + NADPH + H+ <=> 3-Hydroxyglutaryl-[acp] methyl ester + NADP+ (R10116, EC 1.1.1.100). Catalysed by 3-oxoacyl-[acyl-carrier protein] reductase: 138694249.
- Glutaryl-[acp] methyl ester <=> 3-Ketopimeloyl-[acp] methyl ester. Glutaryl-[acp] methyl ester + Malonyl-[acyl-carrier protein] <=> 3-Ketopimeloyl-[acp] methyl ester + CO2 + Acyl-carrier protein (R10119, EC 2.3.1.179). Catalysed by 3-oxoacyl-[acyl-carrier-protein] synthase II: 138715184.
- 3-Ketopimeloyl-[acp] methyl ester <=> 3-Hydroxypimeloyl-[acp] methyl ester. 3-Ketopimeloyl-[acp] methyl ester + NADPH + H+ <=> 3-Hydroxypimeloyl-[acp] methyl ester + NADP+ (R10120, EC 1.1.1.100). Catalysed by 3-oxoacyl-[acyl-carrier protein] reductase: 138694249.
- Uridine <=> alpha-D-Ribose 1-phosphate. Uridine + Orthophosphate <=> Uracil + alpha-D-Ribose 1-phosphate (R01876, EC 2.4.2.3). Catalysed by uridine phosphorylase: 138700025.
- Riboflavin <=> FMN. ATP + Riboflavin <=> ADP + FMN (R00549, EC 2.7.1.26). Catalysed by riboflavin kinase: Rfk (138704869).
- FMN <=> FAD. ATP + FMN <=> Diphosphate + FAD (R00161, EC 2.7.7.2). Catalysed by FAD synthetase: 138701018, 138713378.
- L-Cystathionine <=> L-Homocysteine. L-Cystathionine + H2O <=> L-Homocysteine + Ammonia + Pyruvate (R01286, EC 4.4.1.13). Catalysed by kynurenine---oxoglutarate transaminase / cysteine-S-conjugate beta-lyase / glutamine---phenylpyruvate transaminase: Kyat (138702105).
- Cob(II)yrinate a,c diamide <=> Adenosyl cobyrinate a,c diamide. 2 ATP + 2 Cob(II)yrinate a,c diamide + [Reduced NADPH---hemoprotein reductase] <=> 2 Triphosphate + 2 Adenosyl cobyrinate a,c diamide + [Oxidized NADPH---hemoprotein reductase] (R12184, EC 2.5.1.17). Catalysed by cob(I)alamin adenosyltransferase: 138715182.
- 5-Carboxy-2-pentenoyl-CoA <=> (3S)-3-Hydroxyadipyl-CoA. 5-Carboxy-2-pentenoyl-CoA + H2O <=> (3S)-3-Hydroxyadipyl-CoA (R06942, EC 4.2.1.17). Catalysed by enoyl-CoA hydratase: 138701724, 138701725, 138705961, 138705962; enoyl-CoA hydratase / long-chain 3-hydroxyacyl-CoA dehydrogenase: Mtpalpha.
- (3S)-3-Hydroxyadipyl-CoA <=> 3-Oxoadipyl-CoA. (3S)-3-Hydroxyadipyl-CoA + NAD+ <=> 3-Oxoadipyl-CoA + NADH + H+ (R06941, EC 1.1.1.35). Catalysed by 3-hydroxyacyl-CoA dehydrogenase: 138700270.
- D-Fructose 6-phosphate <=> D-Mannose 6-phosphate. D-Mannose 6-phosphate <=> D-Fructose 6-phosphate (R00772, EC 5.3.1.8). Catalysed by mannose-6-phosphate isomerase: Mpi (138706725).
- Oxaloacetate <=> L-Aspartate. L-Aspartate + 2-Oxoglutarate <=> Oxaloacetate + L-Glutamate (R00355, EC 2.6.1.1). Catalysed by aspartate aminotransferase, cytoplasmic: 138697559, 138697560, 138697561, 138697562, 138697563; aspartate aminotransferase, mitochondrial: Got2.
- Pyruvate <=> L-Alanine. L-Alanine + 2-Oxoglutarate <=> Pyruvate + L-Glutamate (R00258, EC 2.6.1.2). Catalysed by alanine transaminase: 138702635.
- 7,8-Dihydroneopterin 3'-triphosphate <=> 6-Carboxy-5,6,7,8-tetrahydropterin. 7,8-Dihydroneopterin 3'-triphosphate + H2O <=> 6-Carboxy-5,6,7,8-tetrahydropterin + Acetaldehyde + Triphosphate (R09959, EC 4.1.2.50). Catalysed by 6-pyruvoyltetrahydropterin/6-carboxytetrahydropterin synthase: pr.
- Acetate <=> Acetyl-CoA. ATP + Acetate + CoA <=> AMP + Diphosphate + Acetyl-CoA (R00235, EC 6.2.1.1). Catalysed by acetyl-CoA synthetase: AcCoAS (138692248).
- L-Gulonate <=> L-Gulono-1,4-lactone. L-Gulono-1,4-lactone + H2O <=> L-Gulonate (R02933, EC 3.1.1.17). Catalysed by gluconolactonase: 138694601, 138694661, 138694662, 138708865, 138708866, 138708868, 138708870.
- 2-Oxo-3-hydroxy-4-phosphobutanoate <=> O-Phospho-4-hydroxy-L-threonine. O-Phospho-4-hydroxy-L-threonine + 2-Oxoglutarate <=> 2-Oxo-3-hydroxy-4-phosphobutanoate + L-Glutamate (R05085, EC 2.6.1.52). Catalysed by phosphoserine aminotransferase: 138694737.
- Pyridoxine phosphate <=> Pyridoxal phosphate. Pyridoxine phosphate + Oxygen <=> Hydrogen peroxide + Pyridoxal phosphate (R00278, EC 1.4.3.5). Catalysed by pyridoxamine 5'-phosphate oxidase: 138701158.
- 3-Phosphonopyruvate <=> Phosphonoacetaldehyde. 3-Phosphonopyruvate <=> Phosphonoacetaldehyde + CO2 (R04053, EC 4.1.1.82). Catalysed by phosphonopyruvate decarboxylase: 138707993.
- Thiamin monophosphate <=> Thiamine. Thiamin monophosphate + H2O <=> Thiamine + Orthophosphate (R02135, EC 3.1.3.1). Catalysed by alkaline phosphatase: 138691036, 138697021, 138697945, 138698478, 138698485, 138703643, 138704857, 138713584.
- Thiamine <=> Thiamin diphosphate. ATP + Thiamine <=> AMP + Thiamin diphosphate (R00619, EC 2.7.6.2). Catalysed by thiamine pyrophosphokinase: 138694743.
- L-Tryptophan <=> Tryptamine. L-Tryptophan <=> Tryptamine + CO2 (R00685, EC 4.1.1.105, 4.1.1.28). Catalysed by aromatic-L-amino-acid/L-tryptophan decarboxylase: 138706390, 138706391, Ddc.
- 17alpha-Hydroxypregnenolone <=> 17alpha-Hydroxyprogesterone. 17alpha-Hydroxypregnenolone + NAD+ <=> 17alpha-Hydroxyprogesterone + NADH + H+ (R03327, EC 1.1.1.145, 5.3.3.1). Catalysed by 3beta-hydroxy-Delta5-steroid dehydrogenase / steroid Delta-isomerase: 138715168.
- Androsterone <=> Androstan-3alpha,17beta-diol. Androstan-3alpha,17beta-diol + NAD+ <=> Androsterone + NADH + H+ (R13039, EC 1.1.1.-). Catalysed by hydroxysteroid 17beta dehydrogenase 11: 138715140.
- Pregnenolone <=> Progesterone. Pregnenolone + NAD+ <=> Progesterone + NADH + H+ (R02216, EC 1.1.1.145, 5.3.3.1). Catalysed by 3beta-hydroxy-Delta5-steroid dehydrogenase / steroid Delta-isomerase: 138715168.
- [Protein]-L-serine + UDP-N-acetyl-D-galactosamine <=> Tn antigen. UDP-N-acetyl-D-galactosamine + [Protein]-L-serine <=> UDP + Tn antigen (R05907, EC 2.4.1.41). Catalysed by polypeptide N-acetylgalactosaminyltransferase: 138695348, Pgant9 (138696684), 138698339, 138705940, Pgant7 (138715427), Pgant2 (138715475), Pgant5 (138716154), 138716411.
- Tn antigen <=> Thomsen-Friedenreich antigen. UDP-D-galactose + Tn antigen <=> UDP + Thomsen-Friedenreich antigen (R05908, EC 2.4.1.122). Catalysed by glycoprotein-N-acetylgalactosamine 3-beta-galactosyltransferase: 138695925, 138698556, 138700911, 138701190.
- L-Threonine <=> 2-Oxobutanoate. L-Threonine <=> 2-Oxobutanoate + Ammonia (R00996, EC 4.3.1.19). Catalysed by threonine dehydratase: 138698696, 138714870; L-serine/L-threonine ammonia-lyase: 138701286, 138701290, 138704660.
- L-Cystathionine <=> L-Cysteine. L-Cystathionine + H2O <=> L-Cysteine + Ammonia + 2-Oxobutanoate (R01001, EC 4.4.1.1). Catalysed by cystathionine gamma-lyase: 138694547, 138700342, 138700343, 138700451.
- N-Acetyl-D-mannosamine 6-phosphate <=> N-Acetylneuraminate 9-phosphate. N-Acetylneuraminate 9-phosphate + Orthophosphate <=> N-Acetyl-D-mannosamine 6-phosphate + Phosphoenolpyruvate + H2O (R04435, EC 2.5.1.56, 2.5.1.57). Catalysed by sialic acid synthase: NANS (138692648).
- L-Tyrosine <=> Tyramine. L-Tyrosine <=> Tyramine + CO2 (R00736, EC 4.1.1.28). Catalysed by aromatic-L-amino-acid/L-tryptophan decarboxylase: 138706390, 138706391, Ddc.
- Ammonia <=> L-Glutamine. ATP + L-Glutamate + Ammonia <=> ADP + Orthophosphate + L-Glutamine (R00253, EC 6.3.1.2). Catalysed by glutamine synthetase: Gs2 (138691986).
- (2R)-3-Sulfolactate <=> 3-Sulfopyruvate. (2R)-3-Sulfolactate + NAD+ <=> 3-Sulfopyruvate + NADH + H+ (R07136, EC 1.1.1.37). Catalysed by malate dehydrogenase: 138703250, Mdh1; malate dehydrogenase: Mdh2, 138705701, 138709013, 138711596.
- N-Acetylornithine <=> L-Ornithine. N-Acetylornithine + H2O <=> Acetate + L-Ornithine (R00669, EC 3.5.1.14). Catalysed by aminoacylase: 138697619, 138697620, 138697631, 138715322.
- L-Aspartate <=> beta-Alanine. L-Aspartate <=> beta-Alanine + CO2 (R00489, EC 4.1.1.11, 4.1.1.15). Catalysed by glutamate decarboxylase: Gad1; sulfinoalanine decarboxylase / aspartate 1-decarboxylase: 138693089, 138701472, b (138713414).
- Acetoacetate <=> (R)-3-Hydroxybutanoate. (R)-3-Hydroxybutanoate + NAD+ <=> Acetoacetate + NADH + H+ (R01361, EC 1.1.1.30). Catalysed by 3-hydroxybutyrate dehydrogenase: 138701202, 138701203, 138703158, 138704821, 138704826, 138704827, 138704832, 138704833, 138704834, 138709585.
- L-Serine <=> Pyruvate. L-Serine <=> Pyruvate + Ammonia (R00220, EC 4.3.1.17, 4.3.1.19). Catalysed by threonine dehydratase: 138698696, 138714870; L-serine/L-threonine ammonia-lyase: 138701286, 138701290, 138704660.
- Spermine <=> 3-Aminopropanal. Spermine + Oxygen + H2O <=> Spermidine + 3-Aminopropanal + Hydrogen peroxide (R09076, EC 1.5.3.16). Catalysed by spermine oxidase: 138697987, 138701410, 138704631, 138705689, 138706402, 138711165.
- 3-Aminopropanal <=> beta-Alanine. 3-Aminopropanal + NAD+ + H2O <=> beta-Alanine + NADH + H+ (R00904, EC 1.2.1.3). Catalysed by aldehyde dehydrogenase (NAD+): 138701584, 138701756, Aldh, 138709088; aldehyde dehydrogenase family 7 member A1: Aldh7A1.
- N-Acetyl-alpha-D-galactosamine 1-phosphate <=> UDP-N-acetyl-D-galactosamine. UTP + N-Acetyl-alpha-D-galactosamine 1-phosphate <=> Diphosphate + UDP-N-acetyl-D-galactosamine (R10183, EC 2.7.7.83). Catalysed by UDP-N-acetylglucosamine/UDP-N-acetylgalactosamine diphosphorylase: mmy.
- Glycerone <=> Glycerone phosphate. ATP + Glycerone <=> ADP + Glycerone phosphate (R01011, EC 2.7.1.29). Catalysed by triose/dihydroxyacetone kinase / FAD-AMP lyase (cyclizing): BHD (138713297).
- (S)-Malate <=> Pyruvate + CO2. (S)-Malate + NADP+ <=> Pyruvate + CO2 + NADPH + H+ (R00216, EC 1.1.1.40). Catalysed by malate dehydrogenase (oxaloacetate-decarboxylating)(NADP+): 138712319, 138712320.
- Sulfate <=> Adenylyl sulfate. ATP + Sulfate <=> Diphosphate + Adenylyl sulfate (R00529, EC 2.7.7.4). Catalysed by 3'-phosphoadenosine 5'-phosphosulfate synthase: Papss (138691239).
- Adenylyl sulfate <=> 3'-Phosphoadenylyl sulfate. ATP + Adenylyl sulfate <=> ADP + 3'-Phosphoadenylyl sulfate (R00509, EC 2.7.1.25). Catalysed by 3'-phosphoadenosine 5'-phosphosulfate synthase: Papss.
- 2,5-Dioxopentanoate <=> 2-Oxoglutarate. 2,5-Dioxopentanoate + NADP+ + H2O <=> 2-Oxoglutarate + NADPH + H+ (R00264, EC 1.2.1.3). Catalysed by aldehyde dehydrogenase (NAD+): 138701584, 138701756, Aldh, 138709088.
- Phenylpyruvate <=> L-Phenylalanine. L-Phenylalanine + 2-Oxoglutarate <=> Phenylpyruvate + L-Glutamate (R00694, EC 2.6.1.1, 2.6.1.5). Catalysed by tyrosine aminotransferase: Tat; aspartate aminotransferase, cytoplasmic: 138697559, 138697560, 138697561, 138697562, 138697563; aspartate aminotransferase, mitochondrial: Got2.
- Dihydrolipoylprotein <=> Enzyme N6-(dihydrolipoyl)lysine. Dihydrolipoylprotein + Lipoyl-carrier protein E2 <=> Glycine cleavage system H + Enzyme N6-(dihydrolipoyl)lysine (R12432, EC 2.3.1.204). Catalysed by lipoyltransferase 1: Lipt1.
- L-Glutamate 5-semialdehyde <=> L-Glutamate. L-Glutamate 5-semialdehyde + NADP+ + H2O <=> L-Glutamate + NADPH + H+ (R13148, EC 1.2.1.88). Catalysed by 1-pyrroline-5-carboxylate dehydrogenase: P5CDh1 (138714755).
- Sarcosine <=> Glycine. Sarcosine + Tetrahydrofolate + Electron-transferring flavoprotein <=> Glycine + 5,10-Methylenetetrahydrofolate + Reduced electron-transferring flavoprotein (R00611, EC 1.5.8.3). Catalysed by sarcosine dehydrogenase: 138710785, 138710791.
- D-Mannose 6-phosphate <=> 3-Deoxy-D-glycero-D-galacto-non-2-ulopyranosonate 9-phosphate. Phosphoenolpyruvate + D-Mannose 6-phosphate + H2O <=> 3-Deoxy-D-glycero-D-galacto-non-2-ulopyranosonate 9-phosphate + Orthophosphate (R11439, EC 2.5.1.132). Catalysed by sialic acid synthase: NANS.
- UDP-glucuronate <=> UDP-D-xylose. UDP-glucuronate <=> UDP-D-xylose + CO2 (R01384, EC 4.1.1.35). Catalysed by UDP-glucuronate decarboxylase: Uxs (138703577).
- myo-Inositol <=> D-Glucuronate. myo-Inositol + Oxygen <=> D-Glucuronate + H2O (R01184, EC 1.13.99.1). Catalysed by inositol oxygenase: Miox (138700848).
- N-Acetyl-D-glucosamine <=> N-Acetyl-D-glucosamine 6-phosphate. ATP + N-Acetyl-D-glucosamine <=> ADP + N-Acetyl-D-glucosamine 6-phosphate (R01201, EC 2.7.1.59). Catalysed by N-acetylglucosamine kinase: Nagk (138697772).
- N-Acylsphingosine <=> Glucosylceramide. UDP-glucose + N-Acylsphingosine <=> UDP + Glucosylceramide (R01497, EC 2.4.1.80). Catalysed by ceramide glucosyltransferase: GlcT (138707460).
- Betaine aldehyde <=> Betaine. Betaine aldehyde + NAD+ + H2O <=> Betaine + NADH + 2 H+ (R02565, EC 1.2.1.8). Catalysed by aldehyde dehydrogenase family 7 member A1: Aldh7A1.
- Betaine aldehyde <=> Betaine. Betaine aldehyde + NADP+ + H2O <=> Betaine + NADPH + 2 H+ (R02566, EC 1.2.1.8). Catalysed by aldehyde dehydrogenase family 7 member A1: Aldh7A1.
- Lactosylceramide <=> Globotriaosylceramide. UDP-D-galactose + Lactosylceramide <=> UDP + Globotriaosylceramide (R05960, EC 2.4.1.228). Catalysed by lactosylceramide 4-alpha-galactosyltransferase: 138702093, 138702094, 138702096, 138702100, 138702101, 138702103, 138702294, 138702328.
- Lc3Cer <=> Lc4Cer. UDP-D-galactose + Lc3Cer <=> UDP + Lc4Cer (R06006, EC 2.4.1.86). Catalysed by beta-1,3-galactosyltransferase 1: 138703493, 138710180.
- Hexadecanoic acid <=> Palmitoyl-CoA. ATP + Hexadecanoic acid + CoA <=> AMP + Palmitoyl-CoA + Diphosphate (R01280, EC 6.2.1.3). Catalysed by long-chain-fatty-acid---CoA ligase: 138701358, 138701359, 138716340; long-chain-fatty-acid---CoA ligase: 138700071.
- Ubiquinone + NADH + H+ => Ubiquinol + NAD+. Ubiquinone + NADH + H+ + 4 H+ <=> Ubiquinol + NAD+ + 4 H+ (R11945, EC 7.1.1.2). Catalysed by NADH-ubiquinone oxidoreductase chain 2: 138694189, 138694191; NADH-ubiquinone oxidoreductase chain 4: 138707287; NADH-ubiquinone oxidoreductase chain 5: 138698024; NADH dehydrogenase (ubiquinone) Fe-S protein 1: ND-75 (138706299); NADH dehydrogenase (ubiquinone) Fe-S protein 2: ND-49 (138701670), 138701691; NADH dehydrogenase (ubiquinone) Fe-S protein 3: ND-30 (138702981); NADH dehydrogenase (ubiquinone) Fe-S protein 7: 138691044; NADH dehydrogenase (ubiquinone) Fe-S protein 8: ND-23 (138698211); NADH dehydrogenase (ubiquinone) flavoprotein 1: ND-51 (138710911); NADH dehydrogenase (ubiquinone) flavoprotein 2: ND-24 (138713651).
- Ubiquinone + Succinate <=> Ubiquinol + Fumarate (R13223, EC 1.3.5.1). Catalysed by succinate dehydrogenase (ubiquinone) flavoprotein subunit: 138700238, 138700239; succinate dehydrogenase (ubiquinone) iron-sulfur subunit: 138700983, 138701039.
- D-Ribose 5-phosphate <=> 5-Phospho-alpha-D-ribose 1-diphosphate. ATP + D-Ribose 5-phosphate <=> AMP + 5-Phospho-alpha-D-ribose 1-diphosphate (R01049, EC 2.7.6.1). Catalysed by ribose-phosphate pyrophosphokinase: Prps (138716147).
- (Glc)3 (GlcNAc)2 (Man)9 (PP-Dol)1 + Protein asparagine <=> Dolichyl diphosphate + (Glc)3 (GlcNAc)2 (Man)9 (Asn)1. Protein asparagine + G00008 <=> Dolichyl diphosphate + G00009 (R05976, EC 2.4.99.18). Catalysed by dolichyl-diphosphooligosaccharide---protein glycosyltransferase: Stt3B (138699731), Stt3A (138713595); dolichyl-diphosphooligosaccharide---protein glycosyltransferase subunit 1 (ribophorin I): 138707649; dolichyl-diphosphooligosaccharide---protein glycosyltransferase subunit 2 (ribophorin II): OstDelta (138696757); dolichyl-diphosphooligosaccharide---protein glycosyltransferase subunit DDOST/WBP1: Ost48 (138701132).
- ADP + Orthophosphate <=> ATP + H2O. ATP + H2O <=> ADP + Orthophosphate (R00086, EC 3.6.1.15). Catalysed by nucleoside-triphosphatase: 138699719.
- Malonyl-[acyl-carrier protein] + Hexadecanoyl-[acp] <=> 3-Oxostearoyl-[acp]. Hexadecanoyl-[acp] + Malonyl-[acyl-carrier protein] <=> 3-Oxostearoyl-[acp] + Acyl-carrier protein + CO2 (R07762, EC 2.3.1.179, 2.3.1.199). Catalysed by 3-oxoacyl-[acyl-carrier-protein] synthase II: 138715184; elongation of very long chain fatty acids protein 6: Baldspot (138701348).
- 3-Oxostearoyl-[acp] <=> (3R)-3-Hydroxyoctadecanoyl-[acyl-carrier protein]. 3-Oxostearoyl-[acp] + NADPH + H+ <=> (3R)-3-Hydroxyoctadecanoyl-[acyl-carrier protein] + NADP+ (R07763, EC 1.1.1.100). Catalysed by 3-oxoacyl-[acyl-carrier protein] reductase: 138694249.
- Tetradecanoyl-[acp] <=> Tetradecanoic acid. Tetradecanoyl-[acp] + H2O <=> Acyl-carrier protein + Tetradecanoic acid (R08159, EC 3.1.2.14). Catalysed by fatty acid synthase, animal type: 138695368, 138695372, 138695710, 138696405, 138696406, 138703526, 138703527, 138703684, 138705729, 138710396, 138711949, 138711956, 138711961.
- Hexadecanoyl-[acp] <=> Hexadecanoic acid. Hexadecanoyl-[acp] + H2O <=> Acyl-carrier protein + Hexadecanoic acid (R01706, EC 2.3.1.85). Catalysed by fatty acid synthase, animal type: 138695368, 138695372, 138695710, 138696405, 138696406, 138703526, 138703527, 138703684, 138705729, 138710396, 138711949, 138711956, 138711961.
- Hexadecanoic acid <=> Palmitoyl-CoA. Palmitoyl-CoA + H2O <=> CoA + Hexadecanoic acid (R01274, EC 3.1.2.22). Catalysed by palmitoyl-protein thioesterase: Ppt2 (138694401), Ppt1 (138703787).
- Palmitoyl-CoA + Retinol <=> CoA + Retinyl palmitate (R02367, EC 2.3.1.76). Catalysed by diacylglycerol O-acyltransferase 1: mdy.
- Retinol <=> Retinal. Retinol + NAD+ <=> Retinal + NADH + H+ (R02124, EC 1.1.1.1, 1.1.1.105). Catalysed by S-(hydroxymethyl)glutathione dehydrogenase / alcohol dehydrogenase: Fdh (138712538); all-trans-retinol dehydrogenase (NAD+): 138691893, 138691896, Ldsdh1 (138714453), 138714489, 138715141.
- Links Retinol and Retinyl ester. Acyl-CoA + Retinol <=> CoA + Retinyl ester (R02366, EC 2.3.1.76). Catalysed by diacylglycerol O-acyltransferase 1: mdy.
- 11-cis-Retinol <=> 11-cis-Retinyl palmitate. Palmitoyl-CoA + 11-cis-Retinol <=> CoA + 11-cis-Retinyl palmitate (R08381, EC 2.3.1.76). Catalysed by diacylglycerol O-acyltransferase 1: mdy.
- Retinol <=> Retinal. Retinol + NADP+ <=> Retinal + NADPH + H+ (R08379, EC 1.1.1.300). Catalysed by dehydrogenase/reductase SDR family member 4: Dhrs4 (138713696); retinol dehydrogenase 12: 138693304, 138695176, 138696039, 138706558, 138710607, 138710609, 138712118, 138712120, 138716524.
- Acetyl-CoA <=> Malonyl-CoA. Malonyl-CoA <=> Acetyl-CoA + CO2 (R00233, EC 4.1.1.9). Catalysed by malonyl-CoA decarboxylase: 138705113.
- Malonyl-CoA <=> Very-long-chain 3-oxoacyl-CoA. Very-long-chain acyl-CoA + Malonyl-CoA <=> Very-long-chain 3-oxoacyl-CoA + CO2 + CoA (R10825, EC 2.3.1.199). Catalysed by elongation of very long chain fatty acids protein 6: Baldspot; elongation of very long chain fatty acids protein 4: 138695222, 138697671; elongation of very long chain fatty acids protein 7: 138694769, 138695098, 138706680, 138710050, 138710592, 138710604, 138711267.
- Acetoacetyl-CoA <=> Acetoacetate. Succinyl-CoA + Acetoacetate <=> Succinate + Acetoacetyl-CoA (R00410, EC 2.8.3.5). Catalysed by 3-oxoacid CoA-transferase: SCOT (138694762).
- Cholesterol <=> 7-Dehydrocholesterol. Cholesterol + Oxygen + NADH + H+ <=> 7-Dehydrocholesterol + NAD+ + 2 H2O (R11007, EC 1.14.19.21). Catalysed by cholesterol 7-desaturase: nvd (138693104).
- Cholesterol <=> 7-Dehydrocholesterol. Cholesterol + Oxygen + NADPH + H+ <=> 7-Dehydrocholesterol + NADP+ + 2 H2O (R11008, EC 1.14.19.21). Catalysed by cholesterol 7-desaturase: nvd.
- Episterol <=> 5,7,24(28)-Ergostatrienol. Episterol + 2 Ferrocytochrome b5 + Oxygen + 2 H+ <=> 5,7,24(28)-Ergostatrienol + 2 Ferricytochrome b5 + 2 H2O (R07505). Catalysed by Delta7-sterol 5-desaturase: 138712092.
- 24-Methylenecholesterol <=> 24-epi-Campesterol. 24-Methylenecholesterol + NADPH + H+ <=> 24-epi-Campesterol + NADP+ (R11096, EC 1.3.1.-). Catalysed by Delta24-sterol reductase: 138707466.
- Carnosine <=> beta-Alanyl-N(pi)-methyl-L-histidine. S-Adenosyl-L-methionine + Carnosine <=> S-Adenosyl-L-homocysteine + beta-Alanyl-N(pi)-methyl-L-histidine (R02144, EC 2.1.1.22). Catalysed by carnosine N-methyltransferase: 138715059.
- beta-Alanine <=> Carnosine. Carnosine + H2O <=> beta-Alanine + L-Histidine (R01166, EC 3.4.13.18). Catalysed by cytosolic nonspecific dipeptidase: 138702260, Cndp2 (138706787).
- 3-Oxopropanoate <=> beta-Alanine. beta-Alanine + 2-Oxoglutarate <=> 3-Oxopropanoate + L-Glutamate (R00908, EC 2.6.1.19). Catalysed by 4-aminobutyrate aminotransferase / (S)-3-amino-2-methylpropionate transaminase: Gabat.
- Propanoyl-CoA <=> (S)-Methylmalonyl-CoA. (S)-Methylmalonyl-CoA <=> Propanoyl-CoA + CO2 (R00923, EC 4.1.1.-). Catalysed by ethylmalonyl-CoA/methylmalonyl-CoA decarboxylase: 138707705.
- Methylmalonate <=> (R)-Methylmalonyl-CoA. Methylmalonate + CoA + ATP <=> (R)-Methylmalonyl-CoA + AMP + Diphosphate (R03383, EC 6.2.1.-). Catalysed by malonyl-CoA/methylmalonyl-CoA synthetase: 138695797, 138695798.
- Propanoyl-CoA <=> 2-Methylacetoacetyl-CoA. Propanoyl-CoA + Acetyl-CoA <=> CoA + 2-Methylacetoacetyl-CoA (R00927, EC 2.3.1.16). Catalysed by acetyl-CoA acyltransferase 2: yip2; acetyl-CoA acyltransferase: Mtpbeta.
- Propanoyl-CoA <=> Enzyme N6-(S-propyldihydrolipoyl)lysine. Propanoyl-CoA + Enzyme N6-(dihydrolipoyl)lysine <=> CoA + Enzyme N6-(S-propyldihydrolipoyl)lysine (R10998, EC 2.3.1.168). Catalysed by 2-oxoisovalerate dehydrogenase E2 component (dihydrolipoyl transacylase): Dbct.
- L-Glutamate <=> L-Glutamine. L-Glutamine + H2O <=> L-Glutamate + Ammonia (R00256, EC 3.5.1.2, 6.3.5.5). Catalysed by glutaminase: GLS (138696704); carbamoyl-phosphate synthase / aspartate carbamoyltransferase / dihydroorotase: r.
- 2-Oxoglutaramate <=> 2-Oxoglutarate. 2-Oxoglutaramate + H2O <=> 2-Oxoglutarate + Ammonia (R00269, EC 3.5.1.3). Catalysed by omega-amidase: 138708154.
- 2-Oxoglutarate <=> L-Glutamate. 2 L-Glutamate + NAD+ <=> L-Glutamine + 2-Oxoglutarate + NADH + H+ (R00093, EC 1.4.1.14). Catalysed by glutamate synthase (NADH): 138704693.
- L-Glutamate <=> (S)-1-Pyrroline-5-carboxylate. (S)-1-Pyrroline-5-carboxylate + NAD+ + 2 H2O <=> L-Glutamate + NADH + H+ (R00707, EC 1.2.1.88). Catalysed by 1-pyrroline-5-carboxylate dehydrogenase: P5CDh1.
- 2-Oxoglutarate <=> L-Glutamate. L-Glutamate + NAD+ + H2O <=> 2-Oxoglutarate + Ammonia + NADH + H+ (R00243, EC 1.4.1.3). Catalysed by glutamate dehydrogenase (NAD(P)+): Gdh.
- Glycine + 2-Oxoglutarate <=> Glyoxylate + L-Glutamate. Glycine + H2O + Oxygen <=> Glyoxylate + Ammonia + Hydrogen peroxide (R00366, EC 1.4.3.3). Catalysed by D-amino-acid oxidase: Daao2 (138701072).
- Glyoxylate <=> Glycolate. Glycolate + NADP+ <=> Glyoxylate + NADPH + H+ (R00465, EC 1.1.1.79). Catalysed by glyoxylate/hydroxypyruvate reductase: 138712095, 138712097, 138712111.
- Glyoxylate <=> (4R)-4-Hydroxy-2-oxoglutarate. (4R)-4-Hydroxy-2-oxoglutarate <=> Pyruvate + Glyoxylate (R00471, EC 4.1.3.16). Catalysed by 4-hydroxy-2-oxoglutarate aldolase: 138697709.
- (4R)-4-Hydroxy-2-oxoglutarate <=> L-erythro-4-Hydroxyglutamate. L-erythro-4-Hydroxyglutamate + 2-Oxoglutarate <=> (4R)-4-Hydroxy-2-oxoglutarate + L-Glutamate (R05052, EC 2.6.1.1). Catalysed by aspartate aminotransferase, cytoplasmic: 138697559, 138697560, 138697561, 138697562, 138697563; aspartate aminotransferase, mitochondrial: Got2.
- L-erythro-4-Hydroxyglutamate <=> L-1-Pyrroline-3-hydroxy-5-carboxylate. L-1-Pyrroline-3-hydroxy-5-carboxylate + NAD+ + 2 H2O <=> L-erythro-4-Hydroxyglutamate + NADH + H+ (R04444, EC 1.2.1.88). Catalysed by 1-pyrroline-5-carboxylate dehydrogenase: P5CDh1.
- L-erythro-4-Hydroxyglutamate <=> L-1-Pyrroline-3-hydroxy-5-carboxylate. L-1-Pyrroline-3-hydroxy-5-carboxylate + NADP+ + 2 H2O <=> L-erythro-4-Hydroxyglutamate + NADPH + H+ (R04445, EC 1.2.1.88). Catalysed by 1-pyrroline-5-carboxylate dehydrogenase: P5CDh1.
- L-erythro-4-Hydroxyglutamate <=> L-4-Hydroxyglutamate semialdehyde. L-erythro-4-Hydroxyglutamate + NADH + H+ <=> L-4-Hydroxyglutamate semialdehyde + NAD+ + H2O (R05051, EC 1.2.1.88). Catalysed by 1-pyrroline-5-carboxylate dehydrogenase: P5CDh1.
- L-Serine + Glyoxylate <=> Glycine + Hydroxypyruvate. L-Serine + Pyruvate <=> Hydroxypyruvate + L-Alanine (R00585, EC 2.6.1.51). Catalysed by alanine-glyoxylate transaminase / serine-glyoxylate transaminase / serine-pyruvate transaminase: Agxt.
- Pyridoxine <=> Pyridoxine phosphate. ATP + Pyridoxine <=> ADP + Pyridoxine phosphate (R01909, EC 2.7.1.35). Catalysed by pyridoxine kinase: Pdxk (138709019).
- Pyridoxine <=> Pyridoxine phosphate. Pyridoxine + Orthophosphate <=> Pyridoxine phosphate + H2O (R01911, EC 3.1.3.74). Catalysed by pyridoxal phosphate phosphatase PHOSPHO2: 138712482.
- Hydroxypyruvate <=> 2-Hydroxy-3-oxopropanoate (R01394, EC 5.3.1.22). Catalysed by hydroxypyruvate isomerase: Gip (138708148).
- Glycine <=> L-2-Amino-3-oxobutanoic acid. Acetyl-CoA + Glycine <=> CoA + L-2-Amino-3-oxobutanoic acid (R00371, EC 2.3.1.29). Catalysed by glycine C-acetyltransferase: Gcat (138694490).
- Glycine <=> L-Threonine. L-Threonine <=> Glycine + Acetaldehyde (R00751, EC 4.1.2.48). Catalysed by threonine aldolase: 138701694.
- L-Threonine <=> L-2-Amino-3-oxobutanoic acid. L-Threonine + NAD+ <=> L-2-Amino-3-oxobutanoic acid + NADH + H+ (R01465, EC 1.1.1.103). Catalysed by threonine 3-dehydrogenase: Tdh (138696132).
- D-Aspartate <=> Oxaloacetate. D-Aspartate + H2O + Oxygen <=> Oxaloacetate + Ammonia + Hydrogen peroxide (R00359, EC 1.4.3.1). Catalysed by D-aspartate oxidase: Daao1 (138713233).
- Acetate <=> Acetyl adenylate. ATP + Acetate <=> Diphosphate + Acetyl adenylate (R00316, EC 6.2.1.1). Catalysed by acetyl-CoA synthetase: AcCoAS.
- Acetyl adenylate <=> Acetyl-CoA. Acetyl adenylate + CoA <=> AMP + Acetyl-CoA (R00236, EC 6.2.1.1). Catalysed by acetyl-CoA synthetase: AcCoAS.
- Acetaldehyde <=> Acetate. Acetaldehyde + NAD+ + H2O <=> Acetate + NADH + H+ (R00710, EC 1.2.1.3). Catalysed by aldehyde dehydrogenase (NAD+): 138701584, 138701756, Aldh, 138709088; aldehyde dehydrogenase family 7 member A1: Aldh7A1.
